Organism: Homo sapiens
Category: Metabolic

## Description
A triglyceride (TG, triacylglycerol, TAG, or triacylglyceride) is an ester derived from glycerol and three fatty acids. Triglycerides are the main constituents of body fat in humans and other animals, as well as vegetable fat. They are also present in the blood to enable the bidirectional transference of adipose fat and blood glucose from the liver, and are a major component of human skin oils. (Wikipedia) De novo biosynthesis of triglycerides is also known as the phosphatidic acid pathway, and it is mainly associated with the liver and adipose tissue. All membrane-localized enzymes are coloured dark green in the image. First, dihydroxyacetone phosphate (or glycerone phosphate) from glycolysis is used by the cytosolic enzyme glycerol-3-phosphate dehydrogenase [NAD(+)] to synthesize sn-glycerol 3-phosphate. Second, the mitochondrial outer membrane enzyme glycerol-3-phosphate acyltransferase esterifies an acyl-group to the sn-1 position of sn-glycerol 3-phosphate to form 1-acyl-sn-glycerol 3-phosphate (lysophosphatidic acid or LPA). The next three steps are localized to the endoplasmic reticulum membrane. The enzyme 1-acyl-sn-glycerol-3-phosphate acyltransferase converts LPA into phosphatidic acid (1,2-diacyl-sn-glycerol 3-phosphate) by esterifying an acyl-group to the sn-2 position of the glycerol backbone. Next, magnesium-dependent phosphatidate phosphatase catalyzes the conversion of phosphatidic acid into diacylglycerol. Last, the enzyme diacylglycerol O-acyltransferase synthesizes triacylglycerol from diacylglycerol and a fatty acyl-CoA.

## Proteins
Glycerol-3-phosphate acyltransferase 1, mitochondrial (GPAM, Q9HCL2); Glycerol-3-phosphate dehydrogenase [NAD(+)], cytoplasmic (GPD1, P21695); 1-acyl-sn-glycerol-3-phosphate acyltransferase alpha (AGPAT1, Q99943); Diacylglycerol O-acyltransferase 1 (DGAT1, O75907); Phosphatidate phosphatase LPIN1 (LPIN1, Q14693)

## Metabolites
Coenzyme A; DG(22:0/20:3(8Z,11Z,14Z)/0:0); Dihomo-gamma-Linolenoyl-CoA; Dihydroxyacetone phosphate; Docosanoyl-CoA; Glycerol 3-phosphate; Hydrogen Ion; LPA(22:0/0:0); NAD; NADH; PA(22:0/20:3(8Z,11Z,14Z)); Phosphate; TG(22:0/20:3(8Z,11Z,14Z)/18:3(6Z,9Z,12Z)); Water; gamma-Linolenoyl-CoA

## Reactions
1. NADH + Dihydroxyacetone phosphate + Hydrogen Ion => NAD + Glycerol 3-phosphate; enzyme: Glycerol-3-phosphate dehydrogenase [NAD(+)], cytoplasmic (GPD1)
2. Docosanoyl-CoA + Glycerol 3-phosphate => Coenzyme A + LPA(22:0/0:0); enzyme: Glycerol-3-phosphate acyltransferase 1, mitochondrial (GPAM)
3. Dihomo-gamma-Linolenoyl-CoA + LPA(22:0/0:0) => Coenzyme A + PA(22:0/20:3(8Z,11Z,14Z)); enzyme: 1-acyl-sn-glycerol-3-phosphate acyltransferase alpha (AGPAT1)
4. Water + PA(22:0/20:3(8Z,11Z,14Z)) => DG(22:0/20:3(8Z,11Z,14Z)/0:0) + Phosphate; enzyme: Phosphatidate phosphatase LPIN1 (LPIN1)
5. gamma-Linolenoyl-CoA + DG(22:0/20:3(8Z,11Z,14Z)/0:0) => Coenzyme A + TG(22:0/20:3(8Z,11Z,14Z)/18:3(6Z,9Z,12Z)); enzyme: Diacylglycerol O-acyltransferase 1 (DGAT1)

## Linked pathways
Glycolysis via Dihydroxyacetone phosphate

## References
PMID 18238778, PMID 21873652, PMID 16214399, PMID 8944226, PMID 24549054, PMID 7772607, PMID 14702039, PMID 17974005

Pathway: De Novo Triacylglycerol Biosynthesis TG(22:0/20:3(8Z,11Z,14Z)/18:3(6Z,9Z,12Z)) (SMP0036240, PW037142)